Pentose phosphate pathway in an organism or community that the file does not name
Subsystem of Model Exported from COBRA Toolbox (LucianaMartins26/DielModels), a genome-scale metabolic model of an organism or community that the file does not name. It holds 14 reactions and 32 genes.
The model file names no subsystems; reactions are grouped by the subsystem or pathway that their identifiers have in BiGG, VMH, KEGG or MetaCyc, so a group may be only a fragment of its pathway.

1. ATP:D-ribose 5-phosphotransferase
   ATP + D_Ribose ⇌ ADP + D_Ribose 5_phosphate  (cytosol)
   Genes: 102591122

2. ATP:D-ribose-5-phosphate pyrophosphotransferase
   ATP + D_Ribose 5_phosphate ⇌ AMP + 5_Phospho_alpha_D_ribose 1_diphosphate  (cytosol)
   Genes: 102584227 and 102586346 and 102597996

3. D-Ribose-5-phosphate ketol-isomerase
   D_Ribose 5_phosphate ⇌ D_Ribulose 5_phosphate  (cytosol)
   Genes: 102580638 and 102581814 and 102603019 and 102588569

4. D-Ribulose-5-phosphate 3-epimerase
   D_Ribulose 5_phosphate ⇌ D_Xylulose 5_phosphate  (cytosol)
   Genes: 102594969 and 102589630

5. Sedoheptulose-7-phosphate:D-glyceraldehyde-3-phosphate
   Sedoheptulose 7_phosphate + D_Glyceraldehyde 3_phosphate ⇌ D_Xylulose 5_phosphate + D_Ribose 5_phosphate  (cytosol)
   Genes: 102591899 and 102588555 and 102603108

6. D-Ribose 1,5-phosphomutase
   alpha_D_Ribose 1_phosphate ⇌ D_Ribose 5_phosphate  (cytosol)
   Genes: 102585015 and 102579912 and 102583854 and 102593173

7. D-Fructose 6-phosphate:D-glyceraldehyde-3-phosphate glycolaldehyde transferase
   beta_D_Fructose 6_phosphate + D_Glyceraldehyde 3_phosphate ⇌ D_Erythrose 4_phosphate + D_Xylulose 5_phosphate  (cytosol)
   Genes: 102591899 and 102588555 and 102603108

8. Sedoheptulose-7-phosphate:D-glyceraldehyde-3-phosphate
   Sedoheptulose 7_phosphate + D_Glyceraldehyde 3_phosphate ⇌ D_Erythrose 4_phosphate + beta_D_Fructose 6_phosphate  (cytosol)
   Genes: 102581220 and 102577741

9. ATP:D-Gluconate 6-phosphotransferase
   ATP + D_Gluconic acid → ADP + 6_Phospho_D_gluconate  (cytosol)
   Genes: 102583166

10. 6-Phospho-D-gluconate:NADP+ 2-oxidoreductase (decarboxylating)
   NADP+ + 6_Phospho_D_gluconate → H+ + NADPH + CO2 + D_Ribulose 5_phosphate  (cytosol)
   Genes: 102597505 and 102597739 and 102603339

11. D-gluconate:NADP+ oxidoreductase
   NADP+ + D_Gluconic acid ⇌ H+ + NADPH + 2_Keto_D_gluconic acid  (cytosol)

12. Deoxyribokinase
   ADP + 2_Deoxy_D_ribose 5_phosphate ⇌ ATP + Deoxyribose  (cytosol)
   Genes: 102591122

13. beta-D-Glucose-6-phosphate:NADP+ 1-oxoreductase
   NADP+ + beta_D_Glucose 6_phosphate → H+ + NADPH + D_Glucono_1,5_lactone 6_phosphate  (cytosol)
   Genes: 102594145 and 102595038 and 102592547 and 102597484

14. 6-Phospho-D-glucono-1,5-lactone lactonohydrolase
   H2O + D_Glucono_1,5_lactone 6_phosphate → 6_Phospho_D_gluconate  (cytosol)
   Genes: 102599432 and 102598227 and 102586717 and 102590313 and 102605174

Genes: 102584227, 102586346, 102597996, 102591122, 102580638, 102581814, 102603019, 102588569, 102594969, 102589630, 102583166, 102581220, 102577741, 102599432, 102598227, 102586717, 102590313, 102605174, 102585015, 102579912, 102583854, 102593173, 102591899, 102588555, 102603108, 102597505, 102597739, 102603339, 102594145, 102595038, 102592547, 102597484